Path2Models BMID000000142216: D-Glutamine and D-glutamate metabolism
Organism: Streptomyces davawensis JCM 4913
7 reactions and 15 genes.
The model assigns no subsystems; reactions are grouped by the KEGG pathway of their KEGG reaction, so a group may be only a fragment of its pathway. Arrows are two-way because the pipeline did not curate directions.

- H2O + L-glutamine zwitterion <-> NH4(+) + L-glutamate in the intracellular. L-Glutamine amidohydrolase (EC 1.4.1.13, 1.4.7.1, 3.5.1.2, 3.5.1.38, 4.3.3.6, 6.3.5.4, 6.3.5.5), encoded by BN159_8057 or BN159_1564 or BN159_6185 or BN159_6216 or BN159_6229 or BN159_6970.
- H2O + NAD(+) + L-glutamate <-> H(+) + NADH(2-) + NH4(+) + 2-oxoglutarate in the intracellular. L-glutamate:NAD+ oxidoreductase (deaminating) (EC 1.4.1.2, 1.4.1.3, 1.4.1.4), encoded by BN159_5293 or BN159_1585 or BN159_5869 or BN159_6418 or BN159_6419 or BN159_6499.
- H2O + NADP(+) + L-glutamate <-> H(+) + NH4(+) + 2-oxoglutarate + NADPH in the intracellular. L-Glutamate:NADP+ oxidoreductase (deaminating) (EC 1.4.1.13, 1.4.1.2, 1.4.1.3, 1.4.1.4), encoded by BN159_1585 or BN159_5293 or BN159_5869 or BN159_6418 or BN159_6419 or BN159_6499.
- NH4(+) + D-glutamate <-> D-glutamine + H2O in the intracellular. D-Glutamine amidohydrolase (EC 3.5.1.2, 3.5.1.35, 3.5.1.38), encoded by BN159_8057.
- L-glutamate <-> D-glutamate in the intracellular. glutamate racemase (EC 5.1.1.3), encoded by BN159_7920.
- H(+) + ADP + phosphate + UDP-N-acetylmuramoyl-L-alanyl-D-glutamate(4-) <-> UDP-N-acetylmuramoyl-L-alaninate(3-) + ATP + D-glutamate in the intracellular. UDP-N-acetylmuramoyl-L-alanine:D-glutamate ligase(ADP-forming) (EC 6.3.2.9), encoded by BN159_6356.
- H(+) + UDP-N-acetylmuramoyl-L-alaninate(3-) + ADP + phosphate <-> ATP + L-alanine zwitterion + UDP-N-acetyl-alpha-D-muramate in the intracellular. UDP-N-acetylmuramate:L-alanine ligase (ADP-forming) (EC 6.3.2.8), encoded by BN159_2367.

Genes: BN159_5293, BN159_1585, BN159_5869, BN159_6418, BN159_6419, BN159_6499, BN159_8057, BN159_1564, BN159_6185, BN159_6216, BN159_6229, BN159_6970, BN159_2367, BN159_6356, BN159_7920